Biosynthesis of unsaturated fatty acids in Corynebacterium kroppenstedtii
Subsystem of 2828363.26 (emmamglass/ProbioticsAndWomensHealth), a genome-scale metabolic model of Corynebacterium kroppenstedtii. It holds 3 reactions and 3 genes.
The model file names no subsystems; reactions are grouped by the subsystem or pathway that their identifiers have in BiGG, VMH, KEGG or MetaCyc, so a group may be only a fragment of its pathway.
The model names genes by KEGG entries, such as ckp:ckrop_0819. These are probably homologs, not this organism's own genes.

1. rxn07573 (rxn07573_c), EC 1.1.1.-
   3-Oxostearoyl-CoA + NADPH + H+ <-> 3-Hydroxystearoyl-CoA + NADP  (cytosol)
   Genes: ckp:ckrop_0819 or ckp:ckrop_1720

2. rxn07725 (rxn07725_c), EC 4.2.1.-
   (6Z,9Z,12Z,15Z,18Z,21Z)-3-Hydroxytetracosahexa-6,9,12,15,18,21- enoyl-CoA <-> (2E,6Z,9Z,12Z,15Z,18Z,21Z)-Tetracosahepta-2,6,9,12,15,18,21-enoyl- CoA + H2O  (cytosol)
   Genes: ckp:ckrop_0257

3. rxn07741 (rxn07741_c), EC 4.2.1.-
   (6Z,9Z,12Z,15Z,18Z)-3-Hydroxytetracosapenta-6,9,12,15,18-enoyl-CoA <-> (2E,6Z,9Z,12Z,15Z,18Z)-Tetracosahexa-2,6,9,12,15,18-enoyl-CoA + H2O  (cytosol)
   Genes: ckp:ckrop_0257

Genes: ckp:ckrop_0819, ckp:ckrop_1720, ckp:ckrop_0257